# Metabolic pathways - Helicobacter enhydrae (part 3 of 4)
KEGG pathway het01100
Organism: Helicobacter enhydrae (Prokaryotes > Bacteria > Campylobacterota > Helicobacter)
The steps and any description are KEGG's general ones. This genome's genes are matched to them by orthology.

Pentose phosphate pathway (Pentose phosphate cycle) (module M00004, partly present)
2. D-Glucono-1,5-lactone 6-phosphate <=> 6-Phospho-D-gluconate. Reaction R02035. No gene is listed for this step.
3. 6-Phospho-D-gluconate <=> D-Ribulose 5-phosphate. Reaction R01528 or R10221. No gene is listed for this step.
4. D-Ribulose 5-phosphate <=> D-Xylulose 5-phosphate. Reaction R01529 (BBW65_06900), as in step 4 of module M00007.
5. From the product of step 3: D-Ribulose 5-phosphate <=> D-Ribose 5-phosphate. Reaction R01056 (BBW65_00795), as in step 5 of module M00007.
6. D-Ribose 5-phosphate + D-Xylulose 5-phosphate <=> Sedoheptulose 7-phosphate + D-Glyceraldehyde 3-phosphate. Reaction R01641 (BBW65_01340), as in step 3 of module M00007.
7. Sedoheptulose 7-phosphate + D-Glyceraldehyde 3-phosphate <=> D-Erythrose 4-phosphate + D-Fructose 6-phosphate. Reaction R08575 (BBW65_07620), as in step 2 of module M00007.
8. D-Erythrose 4-phosphate + D-Xylulose 5-phosphate <=> D-Fructose 6-phosphate + D-Glyceraldehyde 3-phosphate. Reaction R01067 (BBW65_01340), as in step 1 of module M00007.
9. D-Fructose 6-phosphate <=> alpha-D-Glucose 6-phosphate. alpha-D-Glucose 6-phosphate <=> D-Fructose 6-phosphate (R13199, EC 5.3.1.9). Catalysed by glucose-6-phosphate isomerase: BBW65_00105, BBW65_07720.
10. alpha-D-Glucose 6-phosphate <=> beta-D-Glucose 6-phosphate (R02739, EC 5.3.1.9). Catalysed by glucose-6-phosphate isomerase: BBW65_00105, BBW65_07720.

De novo pyrimidine biosynthesis, glutamine (+ PRPP) => UMP (module M00051, partly present)
1. L-Glutamine <=> Carbamoyl phosphate. 2 ATP + L-Glutamine + HCO3- + H2O <=> 2 ADP + Orthophosphate + L-Glutamate + Carbamoyl phosphate (R00575, EC 6.3.5.5). Catalysed by carbamoyl-phosphate synthase large subunit: BBW65_00700; carbamoyl-phosphate synthase small subunit: BBW65_06545.
2. Carbamoyl phosphate <=> N-Carbamoyl-L-aspartate. Carbamoyl phosphate + L-Aspartate <=> Orthophosphate + N-Carbamoyl-L-aspartate (R01397, EC 2.1.3.2). Catalysed by aspartate carbamoyltransferase catalytic subunit: BBW65_07390.
3. N-Carbamoyl-L-aspartate <=> (S)-Dihydroorotate. (S)-Dihydroorotate + H2O <=> N-Carbamoyl-L-aspartate (R01993, EC 3.5.2.3). Catalysed by dihydroorotase: BBW65_02020, BBW65_06515.
4. (S)-Dihydroorotate <=> Orotate. (S)-Dihydroorotate + Quinone <=> Orotate + Hydroquinone (R01868, EC 1.3.5.2). Catalysed by dihydroorotate dehydrogenase: BBW65_03715.
5. Orotate + 5-Phospho-alpha-D-ribose 1-diphosphate <=> Orotidine 5'-phosphate. Orotidine 5'-phosphate + Diphosphate <=> Orotate + 5-Phospho-alpha-D-ribose 1-diphosphate (R01870, EC 2.4.2.10). Catalysed by orotate phosphoribosyltransferase: BBW65_07530.
6. Orotidine 5'-phosphate <=> UMP. Orotidine 5'-phosphate <=> UMP + CO2 (R00965, EC 4.1.1.23). Catalysed by orotidine-5'-phosphate decarboxylase: BBW65_03905.

CMP-Pse5Ac7Ac biosynthesis, UDP-GlcNAc => CMP-Pse5Ac7Ac (module M01007, partly present)
1. UDP-N-acetyl-alpha-D-glucosamine <=> UDP-2-acetamido-2,6-dideoxy-beta-L-arabino-hexos-4-ulose. UDP-N-acetyl-alpha-D-glucosamine <=> UDP-2-acetamido-2,6-dideoxy-beta-L-arabino-hexos-4-ulose + H2O (R09697, EC 4.2.1.115). Catalysed by UDP-N-acetylglucosamine 4,6-dehydratase: BBW65_01145.
2. UDP-2-acetamido-2,6-dideoxy-beta-L-arabino-hexos-4-ulose <=> UDP-4-amino-4,6-dideoxy-N-acetyl-beta-L-altrosamine. UDP-4-amino-4,6-dideoxy-N-acetyl-beta-L-altrosamine + 2-Oxoglutarate <=> UDP-2-acetamido-2,6-dideoxy-beta-L-arabino-hexos-4-ulose + L-Glutamate (R09825, EC 2.6.1.92). Catalysed by UDP-4-amino-4,6-dideoxy-L-N-acetyl-beta-L-altrosamine transaminase: BBW65_06955.
3. UDP-4-amino-4,6-dideoxy-N-acetyl-beta-L-altrosamine <=> UDP-2,4-bis(acetamido)-2,4,6-trideoxy-beta-L-altropyranose. Reaction R09842. No gene is listed for this step.
4. UDP-2,4-bis(acetamido)-2,4,6-trideoxy-beta-L-altropyranose <=> 2,4-Bis(acetamido)-2,4,6-trideoxy-beta-L-altropyranose. UDP-2,4-bis(acetamido)-2,4,6-trideoxy-beta-L-altropyranose + H2O <=> 2,4-Bis(acetamido)-2,4,6-trideoxy-beta-L-altropyranose + UDP (R09834, EC 3.6.1.57). Catalysed by UDP-2,4-diacetamido-2,4,6-trideoxy-beta-L-altropyranose hydrolase: BBW65_02935.
5. 2,4-Bis(acetamido)-2,4,6-trideoxy-beta-L-altropyranose <=> Pseudaminic acid. 2,4-Bis(acetamido)-2,4,6-trideoxy-beta-L-altropyranose + Phosphoenolpyruvate + H2O <=> Pseudaminic acid + Orthophosphate (R09841, EC 2.5.1.97). Catalysed by pseudaminic acid synthase: BBW65_06570.
6. Pseudaminic acid <=> CMP-pseudaminic acid. Pseudaminic acid + CTP <=> CMP-pseudaminic acid + Diphosphate (R09843, EC 2.7.7.81). Catalysed by pseudaminic acid cytidylyltransferase: BBW65_02930.

Incomplete reductive citrate cycle, acetyl-CoA => oxoglutarate (module M00620, partly present)
1. Acetyl-CoA <=> Pyruvate. 2 Reduced ferredoxin + Acetyl-CoA + CO2 + 2 H+ <=> 2 Oxidized ferredoxin + Pyruvate + CoA (R01196, EC 1.2.7.1, 1.2.7.11). Catalysed by pyruvate ferredoxin oxidoreductase alpha subunit: BBW65_00545; pyruvate ferredoxin oxidoreductase beta subunit: BBW65_00550; pyruvate ferredoxin oxidoreductase delta subunit: porD (BBW65_00540); pyruvate ferredoxin oxidoreductase gamma subunit: porC (BBW65_00535); 2-oxoglutarate/2-oxoacid ferredoxin oxidoreductase subunit alpha: BBW65_02565; 2-oxoglutarate/2-oxoacid ferredoxin oxidoreductase subunit beta: BBW65_02560.
2. Pyruvate <=> Oxaloacetate. ATP + Pyruvate + HCO3- <=> ADP + Orthophosphate + Oxaloacetate (R00344, EC 6.4.1.1). Catalysed by pyruvate carboxylase subunit A: BBW65_01990; pyruvate carboxylase subunit B: BBW65_07220.
3. Oxaloacetate <=> (S)-Malate. Reaction R00342. No gene is listed for this step.
4. (S)-Malate <=> Fumarate. (S)-Malate <=> Fumarate + H2O (R01082, EC 4.2.1.2). Catalysed by fumarate hydratase subunit alpha: BBW65_04655; fumarate hydratase subunit beta: BBW65_04660.
5. Fumarate <=> Succinate. Reaction R10660. No gene is listed for this step.
6. Succinate <=> Succinyl-CoA. Reaction R00405. No gene is listed for this step.
7. Succinyl-CoA <=> 2-Oxoglutarate. 2 Reduced ferredoxin + Succinyl-CoA + CO2 + 2 H+ <=> 2 Oxidized ferredoxin + 2-Oxoglutarate + CoA (R01197, EC 1.2.7.11, 1.2.7.3). Catalysed by 2-oxoglutarate/2-oxoacid ferredoxin oxidoreductase subunit alpha: BBW65_02565; 2-oxoglutarate/2-oxoacid ferredoxin oxidoreductase subunit beta: BBW65_02560; 2-oxoglutarate ferredoxin oxidoreductase subunit delta: oorD (BBW65_02570); 2-oxoglutarate ferredoxin oxidoreductase subunit gamma: oorC (BBW65_02555).

GDP-D-Rha4N biosynthesis, Fru-6P => GDP-D-Rha4N (module M01006, partly present)
1. D-Fructose 6-phosphate <=> D-Mannose 6-phosphate. Reaction R00772. No gene is listed for this step.
2. D-Mannose 6-phosphate <=> D-Mannose 1-phosphate (R01818, EC 5.4.2.8). Catalysed by phosphomannomutase / phosphoglucomutase: BBW65_02110.
3. D-Mannose 1-phosphate <=> GDP-mannose. GTP + D-Mannose 1-phosphate <=> Diphosphate + GDP-mannose (R00885, EC 2.7.7.13). Catalysed by mannose-1-phosphate guanylyltransferase: BBW65_01220.
4. GDP-mannose <=> GDP-4-dehydro-6-deoxy-D-mannose. Reaction R00888 (BBW65_01210), as in step 1 of module M01016.
5. GDP-4-dehydro-6-deoxy-D-mannose <=> GDP-4-amino-4,6-dideoxy-alpha-D-mannose. GDP-4-amino-4,6-dideoxy-alpha-D-mannose + 2-Oxoglutarate <=> GDP-4-dehydro-6-deoxy-D-mannose + L-Glutamate (R10460, EC 2.6.1.102). Catalysed by perosamine synthetase: BBW65_03935.

C1-unit interconversion, prokaryotes (module M00140, partly present)
1. Tetrahydrofolate <=> 5,10-Methylenetetrahydrofolate. 5,10-Methylenetetrahydrofolate + Glycine + H2O <=> Tetrahydrofolate + L-Serine (R00945, EC 2.1.2.1). Catalysed by glycine hydroxymethyltransferase: glyA (BBW65_07295).
2. 5,10-Methylenetetrahydrofolate <=> 5,10-Methenyltetrahydrofolate. 5,10-Methylenetetrahydrofolate + NADP+ <=> 5,10-Methenyltetrahydrofolate + NADPH (R01220, EC 1.5.1.5). Catalysed by methylenetetrahydrofolate dehydrogenase (NADP+) / methenyltetrahydrofolate cyclohydrolase: BBW65_00780.
3. 5,10-Methenyltetrahydrofolate <=> 10-Formyltetrahydrofolate. 5,10-Methenyltetrahydrofolate + H2O <=> 10-Formyltetrahydrofolate + H+ (R01655, EC 3.5.4.9). Catalysed by methylenetetrahydrofolate dehydrogenase (NADP+) / methenyltetrahydrofolate cyclohydrolase: BBW65_00780.
4. 10-Formyltetrahydrofolate <=> Tetrahydrofolate. Reaction R00943. No gene is listed for this step.

Pantothenate biosynthesis, valine/L-aspartate => pantothenate (module M00119, partly present)
1. L-Valine <=> 3-Methyl-2-oxobutanoic acid. Reaction R01214. No gene is listed for this step.
2. 3-Methyl-2-oxobutanoic acid <=> 2-Dehydropantoate. 5,10-Methylenetetrahydrofolate + 3-Methyl-2-oxobutanoic acid + H2O <=> Tetrahydrofolate + 2-Dehydropantoate (R01226, EC 2.1.2.11). Catalysed by 3-methyl-2-oxobutanoate hydroxymethyltransferase: BBW65_05890.
3. 2-Dehydropantoate <=> (R)-Pantoate. Reaction R02472. No gene is listed for this step.
4. New starting compound: L-Aspartate <=> beta-Alanine. L-Aspartate <=> beta-Alanine + CO2 (R00489, EC 4.1.1.11). Catalysed by aspartate 1-decarboxylase: BBW65_00295.
5. (R)-Pantoate + beta-Alanine <=> Pantothenate. ATP + (R)-Pantoate + beta-Alanine <=> AMP + Diphosphate + Pantothenate (R02473, EC 6.3.2.1). Catalysed by pantoate--beta-alanine ligase: BBW65_03910.

C10-C20 isoprenoid biosynthesis, bacteria (module M00364, partly present)
1. Dimethylallyl diphosphate + Isopentenyl diphosphate <=> Geranyl diphosphate. Dimethylallyl diphosphate + Isopentenyl diphosphate <=> Diphosphate + Geranyl diphosphate (R01658, EC 2.5.1.1). Catalysed by farnesyl diphosphate synthase: BBW65_00280.
2. Geranyl diphosphate + Isopentenyl diphosphate <=> trans,trans-Farnesyl diphosphate. Geranyl diphosphate + Isopentenyl diphosphate <=> Diphosphate + trans,trans-Farnesyl diphosphate (R02003, EC 2.5.1.10). Catalysed by farnesyl diphosphate synthase: BBW65_00280.
3. trans,trans-Farnesyl diphosphate + Isopentenyl diphosphate <=> Geranylgeranyl diphosphate. Reaction R02061. No gene is listed for this step.

UDP-Glc biosynthesis, Glc => UDP-Glc (module M00549, partly present)
1. alpha-D-Glucose <=> alpha-D-Glucose 6-phosphate. Reaction R01786 or R02189. No gene is listed for this step.
2. alpha-D-Glucose 6-phosphate <=> D-Glucose 1-phosphate. D-Glucose 1-phosphate <=> alpha-D-Glucose 6-phosphate (R00959, EC 5.4.2.2). Catalysed by phosphomannomutase / phosphoglucomutase: BBW65_02110.
3. D-Glucose 1-phosphate <=> UDP-glucose. UTP + D-Glucose 1-phosphate <=> Diphosphate + UDP-glucose (R00289, EC 2.7.7.9). Catalysed by UTP--glucose-1-phosphate uridylyltransferase: BBW65_06360.

Dissimilatory nitrate reduction, nitrate => ammonia (module M00530, partly present)
1. Nitrate <=> Nitrite. Nitrite + Acceptor + H2O <=> Nitrate + Reduced acceptor (R00798, EC 1.7.99.-). Catalysed by nitrate reductase (cytochrome): BBW65_01965; nitrate reductase (cytochrome), electron transfer subunit: BBW65_01950. Alternatively: 2 Ferrocytochrome + Nitrate <=> 2 Ferricytochrome + Nitrite + H2O (R03071, EC 1.9.6.1). Catalysed by nitrate reductase (cytochrome): BBW65_01965.
2. Nitrite <=> Ammonia. Reaction R00787 or R05712. No gene is listed for this step.

dTDP-L-Rha biosynthesis, Glc-1P => dTDP-L-Rha (module M00793, partly present)
1. D-Glucose 1-phosphate <=> dTDP-glucose. dTTP + D-Glucose 1-phosphate <=> Diphosphate + dTDP-glucose (R02328, EC 2.7.7.24). Catalysed by glucose-1-phosphate thymidylyltransferase: BBW65_04075.
2. dTDP-glucose <=> dTDP-4-oxo-6-deoxy-D-glucose. dTDP-glucose <=> dTDP-4-oxo-6-deoxy-D-glucose + H2O (R06513, EC 4.2.1.46). Catalysed by dTDP-glucose 4,6-dehydratase: BBW65_04080.
3. dTDP-4-oxo-6-deoxy-D-glucose <=> dTDP-4-dehydro-beta-L-rhamnose. Reaction R06514. No gene is listed for this step.
4. dTDP-4-dehydro-beta-L-rhamnose <=> dTDP-L-rhamnose. Reaction R02777. No gene is listed for this step.

CMP-Neu5Ac biosynthesis, bacteria, UDP-GlcNAc => CMP-Neu5Ac (module M00922, partly present)
1. UDP-N-acetyl-alpha-D-glucosamine <=> N-Acetyl-D-mannosamine. UDP-N-acetyl-alpha-D-glucosamine + H2O <=> N-Acetyl-D-mannosamine + UDP (R00414, EC 3.2.1.183). Catalysed by UDP-N-acetylglucosamine 2-epimerase (hydrolysing): BBW65_04555.
2. N-Acetyl-D-mannosamine <=> N-Acetylneuraminate. N-Acetylneuraminate + Orthophosphate <=> N-Acetyl-D-mannosamine + Phosphoenolpyruvate + H2O (R01804, EC 2.5.1.56). Catalysed by N-acetylneuraminate synthase: BBW65_04560.
3. N-Acetylneuraminate <=> CMP-N-acetylneuraminate. Reaction R01117. No gene is listed for this step.

GDP-DDmanHep biosynthesis, sedoheptulose-7P => GDP-DDmanHep (module M01028, partly present)
1. Sedoheptulose 7-phosphate <=> D-glycero-alpha-D-manno-Heptose 7-phosphate (R09769, EC 5.3.1.28). Catalysed by D-sedoheptulose 7-phosphate isomerase: BBW65_02035.
2. D-glycero-alpha-D-manno-Heptose 7-phosphate <=> D-glycero-alpha-D-manno-Heptose 1,7-bisphosphate. Reaction R09770. No gene is listed for this step.
3. D-glycero-alpha-D-manno-Heptose 1,7-bisphosphate <=> D-glycero-alpha-D-manno-Heptose 1-phosphate. D-glycero-alpha-D-manno-Heptose 1,7-bisphosphate + H2O <=> D-glycero-alpha-D-manno-Heptose 1-phosphate + Orthophosphate (R09771, EC 3.1.3.83). Catalysed by D-glycero-D-manno-heptose 1,7-bisphosphate phosphatase: BBW65_02050.
4. D-glycero-alpha-D-manno-Heptose 1-phosphate <=> GDP-D-glycero-alpha-D-manno-heptose. Reaction R09772. No gene is listed for this step.

Further reactions
- Succinate <=> Fumarate. Quinone + Succinate <=> Hydroquinone + Fumarate (R02164, EC 1.3.5.1). Catalysed by succinate dehydrogenase flavoprotein subunit: BBW65_00665; succinate dehydrogenase iron-sulfur subunit: frdB (BBW65_00670); succinate dehydrogenase subunit C: BBW65_00660.
- Acetyl-CoA <=> Pyruvate. Pyruvate + CoA + Oxidized flavodoxin <=> Acetyl-CoA + CO2 + Reduced flavodoxin (R10866, EC 1.2.8.1). Catalysed by pyruvate synthase (flavodoxin) subunit C: porC; pyruvate synthase (flavodoxin) subunit D: porD.
- Pyruvate <=> Phosphoenolpyruvate. ATP + Pyruvate + H2O <=> AMP + Phosphoenolpyruvate + Orthophosphate (R00199, EC 2.7.9.2). Catalysed by pyruvate, water dikinase: BBW65_06095.
- (R)-3-Hydroxybutanoyl-CoA <=> Crotonoyl-CoA. (R)-3-Hydroxybutanoyl-CoA <=> Crotonoyl-CoA + H2O (R03027, EC 4.2.1.55). Catalysed by 3-hydroxybutyryl-CoA dehydratase: BBW65_00060, BBW65_07675.
- 2-Oxoglutarate <=> L-Glutamate. L-Glutamate + NADP+ + H2O <=> 2-Oxoglutarate + Ammonia + NADPH + H+ (R00248, EC 1.4.1.4). Catalysed by glutamate dehydrogenase (NADP+): BBW65_05265.
- L-Methionine <=> S-Adenosyl-L-methionine. Orthophosphate + Diphosphate + S-Adenosyl-L-methionine <=> ATP + L-Methionine + H2O (R00177, EC 2.5.1.6). Catalysed by S-adenosylmethionine synthetase: BBW65_06805.
- 5'-Methylthioadenosine <=> 5-Methylthio-D-ribose. 5'-Methylthioadenosine + H2O <=> Adenine + 5-Methylthio-D-ribose (R01401, EC 3.2.2.9). Catalysed by adenosylhomocysteine/aminodeoxyfutalosine nucleosidase: BBW65_03435.
- trans-Anhydromevalonate 5-phosphate <=> Isopentenyl phosphate. trans-Anhydromevalonate 5-phosphate <=> Isopentenyl phosphate + CO2 (R12895, EC 4.1.1.126). Catalysed by flavin prenyltransferase: BBW65_06695.
- (S)-2-Acetolactate <=> 3-Hydroxy-3-methyl-2-oxobutanoic acid (R05071, EC 1.1.1.86). Catalysed by ketol-acid reductoisomerase: BBW65_05005.
- 3-Hydroxy-3-methyl-2-oxobutanoic acid => (R)-2,3-Dihydroxy-3-methylbutanoate. (R)-2,3-Dihydroxy-3-methylbutanoate + NADP+ <=> 3-Hydroxy-3-methyl-2-oxobutanoic acid + NADPH + H+ (R04440, EC 1.1.1.86). Catalysed by ketol-acid reductoisomerase: BBW65_05005.
- (S)-2-Acetolactate => (R)-2,3-Dihydroxy-3-methylbutanoate. (R)-2,3-Dihydroxy-3-methylbutanoate + NADP+ <=> (S)-2-Acetolactate + NADPH + H+ (R04439, EC 1.1.1.86). Catalysed by ketol-acid reductoisomerase: BBW65_05005.
- (S)-2-Aceto-2-hydroxybutanoate <=> (R)-3-Hydroxy-3-methyl-2-oxopentanoate (R05069, EC 1.1.1.86). Catalysed by ketol-acid reductoisomerase: BBW65_05005.
- (R)-3-Hydroxy-3-methyl-2-oxopentanoate => (R)-2,3-Dihydroxy-3-methylpentanoate. (R)-2,3-Dihydroxy-3-methylpentanoate + NADP+ <=> (R)-3-Hydroxy-3-methyl-2-oxopentanoate + NADPH + H+ (R05068, EC 1.1.1.86). Catalysed by ketol-acid reductoisomerase: BBW65_05005.
- Glycolate + Oxygen <=> Glyoxylate + Hydrogen peroxide (R00475, EC 1.1.3.15). Catalysed by glycolate dehydrogenase FAD-linked subunit: BBW65_07270.
- D-Ribulose 1-phosphate <=> Glycerone phosphate. D-Ribulose 1-phosphate <=> Glycerone phosphate + Glycolaldehyde (R12696, EC 4.1.2.17). Catalysed by L-fuculose-phosphate aldolase: BBW65_06815.
- 4-Amino-5-hydroxymethyl-2-methylpyrimidine diphosphate + 2-(2-Carboxy-4-methylthiazol-5-yl)ethyl phosphate <=> Thiamin monophosphate. 4-Amino-5-hydroxymethyl-2-methylpyrimidine diphosphate + 2-(2-Carboxy-4-methylthiazol-5-yl)ethyl phosphate <=> Thiamin monophosphate + Diphosphate + CO2 (R10712, EC 2.5.1.3). Catalysed by thiamine-phosphate pyrophosphorylase: BBW65_07585.
- Demethylmenaquinol <=> Menaquinol. Demethylmenaquinol + S-Adenosyl-L-methionine <=> Menaquinol + S-Adenosyl-L-homocysteine (R09736, EC 2.1.1.163). Catalysed by demethylmenaquinone methyltransferase / 2-methoxy-6-polyprenyl-1,4-benzoquinol methylase: BBW65_06760.
- 4-Hydroxybenzoate + all-trans-Polyprenyl diphosphate <=> 4-Hydroxy-3-polyprenylbenzoate. all-trans-Polyprenyl diphosphate + 4-Hydroxybenzoate <=> 4-Hydroxy-3-polyprenylbenzoate + Diphosphate (R05000, EC 2.5.1.39). Catalysed by 4-hydroxybenzoate polyprenyltransferase: BBW65_07630.
- 4-Hydroxy-3-polyprenylbenzoate <=> 2-Polyprenylphenol. 2-Polyprenylphenol + CO2 <=> 4-Hydroxy-3-polyprenylbenzoate (R04985, EC 4.1.1.98). Catalysed by 4-hydroxy-3-polyprenylbenzoate decarboxylase: BBW65_03730; flavin prenyltransferase: BBW65_06695.
- 2-Methoxy-6-all-trans-polyprenyl-1,4-benzoquinol <=> 5-Methoxy-2-methyl-3-(all-trans-polyprenyl)benzene-1,4-diol. S-Adenosyl-L-methionine + 2-Methoxy-6-all-trans-polyprenyl-1,4-benzoquinol <=> S-Adenosyl-L-homocysteine + 5-Methoxy-2-methyl-3-(all-trans-polyprenyl)benzene-1,4-diol (R09737, EC 2.1.1.201). Catalysed by demethylmenaquinone methyltransferase / 2-methoxy-6-polyprenyl-1,4-benzoquinol methylase: BBW65_06760.
- UDP-glucose <=> UDP-glucuronate. UDP-glucose + H2O + 2 NAD+ <=> UDP-glucuronate + 2 NADH + 2 H+ (R00286, EC 1.1.1.22). Catalysed by UDPglucose 6-dehydrogenase: BBW65_04090.
- Coproporphyrin III <=> Fe-coproporphyrin III. Fe-coproporphyrin III + 2 H+ <=> Coproporphyrin III + Fe2+ (R11329, EC 4.99.1.9). Catalysed by protoporphyrin/coproporphyrin ferrochelatase: BBW65_06260.
- Oxaloacetate <=> L-Aspartate. L-Aspartate + 2-Oxoglutarate <=> Oxaloacetate + L-Glutamate (R00355, EC 2.6.1.1). Catalysed by aspartate aminotransferase: BBW65_02125.
- Anthraniloyl-CoA <=> 2-Methylquinolin-4-ol. Anthraniloyl-CoA + 2 Malonyl-CoA <=> 2-Methylquinolin-4-ol + 3 CO2 + 3 CoA (R12049, EC 2.3.1.-). Catalysed by acyl carrier protein: BBW65_00055, BBW65_03965, BBW65_07165, BBW65_07670.
- O-Phospho-4-hydroxy-L-threonine <=> 2-Amino-3-oxo-4-phosphonooxybutyrate. O-Phospho-4-hydroxy-L-threonine + NAD+ <=> 2-Amino-3-oxo-4-phosphonooxybutyrate + NADH + H+ (R05681, EC 1.1.1.262). Catalysed by 4-hydroxythreonine-4-phosphate dehydrogenase: pdxA (BBW65_03185).
- 2-Amino-3-oxo-4-phosphonooxybutyrate <=> 3-Amino-2-oxopropyl phosphate. 2-Amino-3-oxo-4-phosphonooxybutyrate <=> 3-Amino-2-oxopropyl phosphate + CO2 (R07406, EC 1.1.1.262). Catalysed by 4-hydroxythreonine-4-phosphate dehydrogenase: pdxA.
- 3-Amino-2-oxopropyl phosphate <=> Pyridoxine phosphate. 3-Amino-2-oxopropyl phosphate + 1-Deoxy-D-xylulose 5-phosphate <=> Pyridoxine phosphate + Orthophosphate + 2 H2O (R05838, EC 2.6.99.2). Catalysed by pyridoxine 5-phosphate synthase: BBW65_03180.
- IMP <=> Inosine. IMP + H2O <=> Inosine + Orthophosphate (R01126, EC 3.1.3.5). Catalysed by 5'/3'-nucleotidase: BBW65_00450.
- AMP <=> Adenosine. AMP + H2O <=> Adenosine + Orthophosphate (R00183, EC 3.1.3.5). Catalysed by 5'/3'-nucleotidase: BBW65_00450.
- Thiamine <=> Thiamin diphosphate. ATP + Thiamine <=> AMP + Thiamin diphosphate (R00619, EC 2.7.6.2). Catalysed by thiamine pyrophosphokinase: BBW65_04865.
- S-Adenosyl-L-homocysteine <=> S-Ribosyl-L-homocysteine. S-Adenosyl-L-homocysteine + H2O <=> S-Ribosyl-L-homocysteine + Adenine (R00194, EC 3.2.2.9). Catalysed by adenosylhomocysteine/aminodeoxyfutalosine nucleosidase: BBW65_03435.
- N-Acetyl-D-mannosamine 6-phosphate <=> N-Acetylneuraminate 9-phosphate. N-Acetylneuraminate 9-phosphate + Orthophosphate <=> N-Acetyl-D-mannosamine 6-phosphate + Phosphoenolpyruvate + H2O (R04435, EC 2.5.1.56). Catalysed by N-acetylneuraminate synthase: BBW65_04560.
- 6-Amino-6-deoxyfutalosine <=> Futalosine. 6-Amino-6-deoxyfutalosine + H2O <=> Futalosine + Ammonia (R10695, EC 3.5.4.40). Catalysed by aminodeoxyfutalosine deaminase: BBW65_06505.
- Ammonia <=> L-Glutamine. ATP + L-Glutamate + Ammonia <=> ADP + Orthophosphate + L-Glutamine (R00253, EC 6.3.1.2). Catalysed by glutamine synthetase: BBW65_00840.
- L-Tyrosine <=> 3-(4-Hydroxyphenyl)pyruvate. L-Tyrosine + 2-Oxoglutarate <=> 3-(4-Hydroxyphenyl)pyruvate + L-Glutamate (R00734, EC 2.6.1.1). Catalysed by aspartate aminotransferase: BBW65_02125.
- 1-PEtN-KDO-lipid A <=> 4'-Dephosphorylated 1-PEtN-KDO-lipid A. 1-PEtN-KDO-lipid A + H2O <=> 4'-Dephosphorylated 1-PEtN-KDO-lipid A + Orthophosphate (R12203, EC 3.1.3.-). Catalysed by lipid A 4'-phosphatase: BBW65_03400.
- 4'-Dephosphorylated 1-PEtN-KDO-lipid A <=> H. pylori KDO-lipid A. 4'-Dephosphorylated 1-PEtN-KDO-lipid A + H2O <=> H. pylori KDO-lipid A + (R)-3-(Tetradecanoyloxy)hexadecanoic acid (R12204, EC 3.1.1.-). Catalysed by lipid A 3-O-deacylase: BBW65_00125, BBW65_07740.
- L-Serine <=> Pyruvate. L-Serine <=> Pyruvate + Ammonia (R00220, EC 4.3.1.17). Catalysed by L-serine dehydratase: BBW65_02910.
- 8-Amino-7-(carboxyamino)nonanoate <=> Dethiobiotin. 8-Amino-7-(carboxyamino)nonanoate + ATP <=> Dethiobiotin + ADP + Orthophosphate (R12934, EC 6.3.3.3). Catalysed by dethiobiotin synthetase: BBW65_01570.
- L-Arginine <=> Agmatine. L-Arginine <=> Agmatine + CO2 (R00566, EC 4.1.1.19). Catalysed by arginine decarboxylase: BBW65_03790.
- (S)-1-Pyrroline-5-carboxylate <=> L-Proline. L-Proline + NADP+ <=> (S)-1-Pyrroline-5-carboxylate + NADPH + H+ (R01251, EC 1.5.1.2). Catalysed by pyrroline-5-carboxylate reductase: BBW65_03000.
- (S)-Malate <=> Pyruvate + CO2. (S)-Malate + NADP+ <=> Pyruvate + CO2 + NADPH + H+ (R00216, EC 1.1.1.40). Catalysed by malate dehydrogenase (oxaloacetate-decarboxylating)(NADP+): BBW65_01285.
- Sulfate <=> Adenylyl sulfate. ATP + Sulfate <=> Diphosphate + Adenylyl sulfate (R00529, EC 2.7.7.4). Catalysed by sulfate adenylyltransferase: BBW65_07345.
- UDP-alpha-D-galactose <=> UDP-glucose. UDP-glucose <=> UDP-alpha-D-galactose (R00291, EC 5.1.3.2). Catalysed by UDP-glucose 4-epimerase: BBW65_00170.
- 1-Acyl-sn-glycerol 3-phosphate <=> Phosphatidate. Phosphatidate + CoA <=> 1-Acyl-sn-glycerol 3-phosphate + Acyl-CoA (R02241, EC 2.3.1.51). Catalysed by 1-acyl-sn-glycerol-3-phosphate acyltransferase: BBW65_00755.
- (S)-1-Pyrroline-5-carboxylate <=> L-Proline. L-Proline + NAD+ <=> (S)-1-Pyrroline-5-carboxylate + NADH + H+ (R01248, EC 1.5.1.2). Catalysed by pyrroline-5-carboxylate reductase: BBW65_03000.
- GMP <=> Guanosine. GMP + H2O <=> Guanosine + Orthophosphate (R01227, EC 3.1.3.5). Catalysed by 5'/3'-nucleotidase: BBW65_00450.
- UDP-N-acetyl-D-galactosamine <=> UDP-N-acetyl-D-galactosaminuronic acid. UDP-N-acetyl-D-galactosamine + 2 NAD+ + H2O <=> UDP-N-acetyl-D-galactosaminuronic acid + 2 NADH + 2 H+ (R06894, EC 1.1.1.-). Catalysed by UDP-N-acetyl-D-glucosamine/UDP-N-acetyl-D-galactosamine dehydrogenase: BBW65_00425.
- Chorismate <=> Prephenate (R01715, EC 5.4.99.5). Catalysed by chorismate mutase: BBW65_01560.
- Phenylpyruvate <=> L-Phenylalanine. L-Phenylalanine + 2-Oxoglutarate <=> Phenylpyruvate + L-Glutamate (R00694, EC 2.6.1.1). Catalysed by aspartate aminotransferase: BBW65_02125.
- N,N'-Diacetyllegionaminate <=> CMP-N,N'-diacetyllegionaminate. CTP + N,N'-Diacetyllegionaminate <=> CMP-N,N'-diacetyllegionaminate + Diphosphate (R10182, EC 2.7.7.82). Catalysed by CMP-N,N'-diacetyllegionaminic acid synthase: BBW65_04550.
- D-Glucose 1-phosphate <=> D-Glucose 6-phosphate (R08639, EC 5.4.2.2). Catalysed by phosphomannomutase / phosphoglucomutase: BBW65_02110.
- Ubiquinone + NADH + H+ => Ubiquinol + NAD+. Ubiquinone + NADH + H+ + 4 H+ <=> Ubiquinol + NAD+ + 4 H+ (R11945, EC 7.1.1.2). Catalysed by NADH-quinone oxidoreductase subunit A: BBW65_03600; NADH-quinone oxidoreductase subunit B: BBW65_03595; NADH-quinone oxidoreductase subunit E: BBW65_03585; NADH-quinone oxidoreductase subunit F: BBW65_03580, BBW65_06015; NADH-quinone oxidoreductase subunit G: BBW65_03575; NADH-quinone oxidoreductase subunit H: BBW65_03570; NADH-quinone oxidoreductase subunit I: BBW65_03565; NADH-quinone oxidoreductase subunit J: BBW65_03560; NADH-quinone oxidoreductase subunit K: BBW65_03555; NADH-quinone oxidoreductase subunit L: BBW65_03550; NADH-quinone oxidoreductase subunit M: BBW65_03545; NADH-quinone oxidoreductase subunit N: BBW65_03540; NADH-quinone oxidoreductase subunit C/D: BBW65_03590.
- D-Ribose 5-phosphate <=> 5-Phospho-alpha-D-ribose 1-diphosphate. ATP + D-Ribose 5-phosphate <=> AMP + 5-Phospho-alpha-D-ribose 1-diphosphate (R01049, EC 2.7.6.1). Catalysed by ribose-phosphate pyrophosphokinase: BBW65_03735.
- Malonyl-[acyl-carrier protein] + Hexadecanoyl-[acp] <=> 3-Oxostearoyl-[acp]. Hexadecanoyl-[acp] + Malonyl-[acyl-carrier protein] <=> 3-Oxostearoyl-[acp] + Acyl-carrier protein + CO2 (R07762, EC 2.3.1.179). Catalysed by 3-oxoacyl-[acyl-carrier-protein] synthase II: BBW65_07170.
- 3-Oxostearoyl-[acp] <=> (3R)-3-Hydroxyoctadecanoyl-[acyl-carrier protein]. 3-Oxostearoyl-[acp] + NADPH + H+ <=> (3R)-3-Hydroxyoctadecanoyl-[acyl-carrier protein] + NADP+ (R07763, EC 1.1.1.100). Catalysed by 3-oxoacyl-[acyl-carrier protein] reductase: BBW65_03945, BBW65_07160, BBW65_07680.
- (3R)-3-Hydroxyoctadecanoyl-[acyl-carrier protein] <=> (2E)-Octadecenoyl-[acp]. (3R)-3-Hydroxyoctadecanoyl-[acyl-carrier protein] <=> (2E)-Octadecenoyl-[acp] + H2O (R07764, EC 2.3.1.-, 4.2.1.-). Catalysed by 3-hydroxyacyl-[acyl-carrier-protein] dehydratase: BBW65_04760.
- (2E)-Octadecenoyl-[acp] <=> Octadecanoyl-[acyl-carrier protein]. (2E)-Octadecenoyl-[acp] + NADH + H+ <=> Octadecanoyl-[acyl-carrier protein] + NAD+ (R07765, EC 1.3.1.9). Catalysed by enoyl-[acyl-carrier protein] reductase I: BBW65_04535.
- CoA <=> Acyl-carrier protein. CoA + Apo-[acyl-carrier protein] <=> Adenosine 3',5'-bisphosphate + Acyl-carrier protein (R01625, EC 2.7.8.7). Catalysed by holo-[acyl-carrier protein] synthase: BBW65_02870.
- Propanoyl-CoA <=> Propanoyl phosphate. Propanoyl-CoA + Orthophosphate <=> Propanoyl phosphate + CoA (R00921, EC 2.3.1.8). Catalysed by phosphate acetyltransferase: BBW65_02385.
- Fumarate <=> L-Aspartate. L-Aspartate <=> Fumarate + Ammonia (R00490, EC 4.3.1.1). Catalysed by aspartate ammonia-lyase: BBW65_04180.
- L-Glutamate <=> L-Glutamine. L-Glutamine + H2O <=> L-Glutamate + Ammonia (R00256, EC 6.3.5.5). Catalysed by carbamoyl-phosphate synthase large subunit: BBW65_00700; carbamoyl-phosphate synthase small subunit: BBW65_06545.
- 2-Oxoglutaramate <=> 2-Oxoglutarate. 2-Oxoglutaramate + H2O <=> 2-Oxoglutarate + Ammonia (R00269, EC 3.5.1.3). Catalysed by omega-amidase: BBW65_00470.
- L-Glutamate <=> D-Glutamate (R00260, EC 5.1.1.3). Catalysed by glutamate racemase: BBW65_00865.
- L-Glutamate <=> (S)-1-Pyrroline-5-carboxylate. (S)-1-Pyrroline-5-carboxylate + NAD+ + 2 H2O <=> L-Glutamate + NADH + H+ (R00707, EC 1.2.1.88). Catalysed by RHH-type transcriptional regulator, proline utilization regulon repressor / proline dehydrogenase / delta 1-pyrroline-5-carboxylate dehydrogenase: BBW65_01260.
- (4R)-4-Hydroxy-2-oxoglutarate <=> L-erythro-4-Hydroxyglutamate. L-erythro-4-Hydroxyglutamate + 2-Oxoglutarate <=> (4R)-4-Hydroxy-2-oxoglutarate + L-Glutamate (R05052, EC 2.6.1.1). Catalysed by aspartate aminotransferase: BBW65_02125.
- L-erythro-4-Hydroxyglutamate <=> L-1-Pyrroline-3-hydroxy-5-carboxylate. L-1-Pyrroline-3-hydroxy-5-carboxylate + NAD+ + 2 H2O <=> L-erythro-4-Hydroxyglutamate + NADH + H+ (R04444, EC 1.2.1.88). Catalysed by RHH-type transcriptional regulator, proline utilization regulon repressor / proline dehydrogenase / delta 1-pyrroline-5-carboxylate dehydrogenase: BBW65_01260.
- L-erythro-4-Hydroxyglutamate <=> L-1-Pyrroline-3-hydroxy-5-carboxylate. L-1-Pyrroline-3-hydroxy-5-carboxylate + NADP+ + 2 H2O <=> L-erythro-4-Hydroxyglutamate + NADPH + H+ (R04445, EC 1.2.1.88). Catalysed by RHH-type transcriptional regulator, proline utilization regulon repressor / proline dehydrogenase / delta 1-pyrroline-5-carboxylate dehydrogenase: BBW65_01260.
- L-erythro-4-Hydroxyglutamate <=> L-4-Hydroxyglutamate semialdehyde. L-erythro-4-Hydroxyglutamate + NADH + H+ <=> L-4-Hydroxyglutamate semialdehyde + NAD+ + H2O (R05051, EC 1.2.1.88). Catalysed by RHH-type transcriptional regulator, proline utilization regulon repressor / proline dehydrogenase / delta 1-pyrroline-5-carboxylate dehydrogenase: BBW65_01260.
- Glyoxylate <=> Glycolate. Glycolate + Acceptor <=> Glyoxylate + Reduced acceptor (R00476, EC 1.1.99.14). Catalysed by glycolate dehydrogenase FAD-linked subunit: BBW65_07270.
- Pyruvate <=> (R)-Lactate. (R)-Lactate + Acceptor <=> Pyruvate + Reduced acceptor (R00297, EC 1.1.99.6). Catalysed by D-lactate dehydrogenase: BBW65_01380.
- L-Cysteate <=> 3-Sulfopyruvate. L-Cysteate + 2-Oxoglutarate <=> 3-Sulfopyruvate + L-Glutamate (R02433, EC 2.6.1.1). Catalysed by aspartate aminotransferase: BBW65_02125.
- D-Alanine <=> D-Alanyl-D-alanine. ATP + 2 D-Alanine <=> ADP + Orthophosphate + D-Alanyl-D-alanine (R01150, EC 6.3.2.4). Catalysed by D-alanine-D-alanine ligase: BBW65_07225.
- Pyruvate <=> Mercaptopyruvate. Mercaptopyruvate + Thioredoxin <=> Hydrogen sulfide + Pyruvate + Thioredoxin disulfide (R03105, EC 2.8.1.2). Catalysed by thiosulfate/3-mercaptopyruvate sulfurtransferase: BBW65_03770.
- 3-Sulfinylpyruvate <=> 3-Sulfino-L-alanine. 3-Sulfino-L-alanine + 2-Oxoglutarate <=> 3-Sulfinylpyruvate + L-Glutamate (R02619, EC 2.6.1.1). Catalysed by aspartate aminotransferase: BBW65_02125.
- L-Cysteine + [Enzyme]-cysteine <=> [Enzyme]-S-sulfanylcysteine. [Enzyme]-cysteine + L-Cysteine <=> [Enzyme]-S-sulfanylcysteine + L-Alanine (R07460, EC 2.8.1.7). Catalysed by cysteine desulfurase: BBW65_04700.
